halo_metacycmodel_60 (Halo-GEM), a genome-scale metabolic model of an organism that the file does not name: subsystems with one or two reactions (part 1 of 6)

autoinducer CAI-1 biosynthesis
1. CAI-1 synthase
   tridecane-3,4-dione + NADPH + H+ -> CAI-1 + NADP+  (system)
   Genes: g3886

hydrogen sulfide biosynthesis II (mammalian)
1. L-cysteine desulfhydrase;L-cysteine desulfidase, EC 4.4.1.1, 4.4.1.28
   L-cysteine + H2O -> ammonium + hydrogen sulfide + pyruvate  (system)
   Genes: g0274 or g2339

ethanol degradation IV
1. ethanol peroxidase, EC 1.11.1.6
   ethanol + hydrogen peroxide -> acetaldehyde + 2 H2O  (system)
   Genes: g3018
2. acetyl-coA synthetase;acetate:CoA ligase (AMP-forming);acetyl CoA synthetase;acetyl-CoA synthetase (AMP-forming), EC 6.2.1.1
   acetate + ATP + CoA -> acetyl-CoA + AMP + diphosphate  (system)
   Genes: g1128

L-lactaldehyde degradation (aerobic)
1. L-lactate dehydrogenase
   ETR-Quinones + (S)-lactate -> ETR-Quinols + pyruvate  (system)
   Genes: g2000 or g3828
   Evidence: PMID 15911532

L-ascorbate biosynthesis IV
1. gulonolactone (L-) oxidase;L-gulono-gamma-lactone oxidase
   L-gulono-1,4-lactone + oxygen -> L-xylo-hex-3-ulono-1,4-lactone + hydrogen peroxide  (system)
   Genes: g1604
   Evidence: PMID 14405898, 7138847

UDP-N-acetyl-D-galactosamine biosynthesis III
1. phosphohexose isomerase;phosphoglucose isomerase;glucose-6-phosphate isomerase;Glucose-6-phosphate isomerase;glucose 6-phosphate isomerase, EC 5.3.1.9
   D-glucose-6-phosphate <-> beta-D-fructofuranose 6-phosphate  (system)
   Genes: g0457 or g3393
2. glutamine:fructose-6-phosphate amidotransferase;D-glucosamine-6-phosphate synthase;glutaminemdashfructose-6-phosphate transaminase;glucosamine:fructose-6-phosphate aminotransferase;L-glutaminemdashD-fructose-6-phosphate aminotransferase;glucosamine-fructose-6-phosphate aminotransferase, EC 2.6.1.16
   beta-D-fructofuranose 6-phosphate + L-glutamine <-> D-Glucosamine phosphate + L-glutamate  (system)
   Genes: g0548 or g3043

CMP-legionaminate biosynthesis I
1. glutamine:fructose-6-phosphate amidotransferase;D-glucosamine-6-phosphate synthase;glutaminemdashfructose-6-phosphate transaminase;glucosamine:fructose-6-phosphate aminotransferase;L-glutaminemdashD-fructose-6-phosphate aminotransferase;glucosamine-fructose-6-phosphate aminotransferase, EC 2.6.1.16
   beta-D-fructofuranose 6-phosphate + L-glutamine <-> D-Glucosamine phosphate + L-glutamate  (system)
   Genes: g0548 or g3043
2. phosphoglucosamine mutase, EC 5.4.2.10
   D-Glucosamine phosphate <-> alpha-D-glucosamine 1-phosphate  (system)
   Genes: g0547

L-tryptophan degradation I (via anthranilate)
1. kynurenine formamidase;arylformamidase, EC 3.5.1.9
   N-Formyl-L-kynurenine + H2O -> L-kynurenine + formate + H+  (system)
   Genes: g2382
2. kynureninase;kynurenine hydrolase, EC 3.7.1.3
   L-kynurenine + H2O -> anthranilate + L-alanine + H+  (system)
   Genes: g2381

oleate biosynthesis III (cyanobacteria)
1. 1-acylglycerol-3-phosphate O-acyltransferase, EC 2.3.1.51
   Acyl-[acyl-carrier protein] + 1-stearoyl-sn-glycerol 3-phosphate -> 1-Stearoyl-L-Phosphatidate + Acyl carrier protein  (system)
   Genes: g2076 or g2395

3,6-anhydro-alpha-L-galactopyranose degradation
1. 2-dehydro-3-deoxy-D-gluconate-6-phosphate aldolase;2-keto-3-deoxygluconate 6-phosphate aldolase;2-dehydro-3-deoxy-phosphogluconate aldolase;2-dehydro-3-deoxy-D-gluconate-6-phosphate D-glyceraldehyde-3-phosphate-lyase (pyruvate-forming), EC 4.1.2.55, 4.1.2.14
   2-dehydro-3-deoxy-D-gluconate 6-phosphate -> D-glyceraldehyde 3-phosphate + pyruvate  (system)
   Genes: g3429

D-galacturonate degradation I
1. 2-dehydro-3-deoxy-D-gluconate-6-phosphate aldolase;2-keto-3-deoxygluconate 6-phosphate aldolase;2-dehydro-3-deoxy-phosphogluconate aldolase;2-dehydro-3-deoxy-D-gluconate-6-phosphate D-glyceraldehyde-3-phosphate-lyase (pyruvate-forming), EC 4.1.2.55, 4.1.2.14
   2-dehydro-3-deoxy-D-gluconate 6-phosphate -> D-glyceraldehyde 3-phosphate + pyruvate  (system)
   Genes: g3429

4-deoxy-L-threo-hex-4-enopyranuronate degradation
1. 2-dehydro-3-deoxy-D-gluconate-6-phosphate aldolase;2-keto-3-deoxygluconate 6-phosphate aldolase;2-dehydro-3-deoxy-phosphogluconate aldolase;2-dehydro-3-deoxy-D-gluconate-6-phosphate D-glyceraldehyde-3-phosphate-lyase (pyruvate-forming), EC 4.1.2.55, 4.1.2.14
   2-dehydro-3-deoxy-D-gluconate 6-phosphate -> D-glyceraldehyde 3-phosphate + pyruvate  (system)
   Genes: g3429

D-fructuronate degradation
1. 2-dehydro-3-deoxy-D-gluconate-6-phosphate aldolase;2-keto-3-deoxygluconate 6-phosphate aldolase;2-dehydro-3-deoxy-phosphogluconate aldolase;2-dehydro-3-deoxy-D-gluconate-6-phosphate D-glyceraldehyde-3-phosphate-lyase (pyruvate-forming), EC 4.1.2.55, 4.1.2.14
   2-dehydro-3-deoxy-D-gluconate 6-phosphate -> D-glyceraldehyde 3-phosphate + pyruvate  (system)
   Genes: g3429
2. D-mannonate oxidoreductase;D-mannonate dehydrogenase, EC 1.1.1.57
   D-mannonate + NAD+ <-> (2S,3S,4S)-2,3,4,6-tetrahydroxy-5-oxohexanoate + NADH + H+  (system)
   Genes: g3006

Entner-Doudoroff shunt
1. phosphogluconate dehydratase, EC 4.2.1.12
   D-gluconate 6-phosphate -> 2-dehydro-3-deoxy-D-gluconate 6-phosphate + H2O  (system)
   Genes: g3434
2. 2-dehydro-3-deoxy-D-gluconate-6-phosphate aldolase;2-keto-3-deoxygluconate 6-phosphate aldolase;2-dehydro-3-deoxy-phosphogluconate aldolase;2-dehydro-3-deoxy-D-gluconate-6-phosphate D-glyceraldehyde-3-phosphate-lyase (pyruvate-forming), EC 4.1.2.55, 4.1.2.14
   2-dehydro-3-deoxy-D-gluconate 6-phosphate -> D-glyceraldehyde 3-phosphate + pyruvate  (system)
   Genes: g3429

D-glucosaminate degradation
1. 2-dehydro-3-deoxy-D-gluconate-6-phosphate aldolase;2-keto-3-deoxygluconate 6-phosphate aldolase;2-dehydro-3-deoxy-phosphogluconate aldolase;2-dehydro-3-deoxy-D-gluconate-6-phosphate D-glyceraldehyde-3-phosphate-lyase (pyruvate-forming), EC 4.1.2.55, 4.1.2.14
   2-dehydro-3-deoxy-D-gluconate 6-phosphate -> D-glyceraldehyde 3-phosphate + pyruvate  (system)
   Genes: g3429

Kdo transfer to lipid IVA I
1. lipid IVA (2-6) 3-deoxy-D-manno-octulosonic acid transferase, EC 2.4.99.12
   CMP-3-deoxy-beta-D-manno-octulosonate + lipid IVA -> CMP + alpha-Kdo-(2rarr6)-lipid IVA + H+  (system)
   Genes: g1946
2. (KDO)-lipid IVA (2-4) 3-deoxy-D-manno-octulosonic acid transferase;KDO transferase, EC 2.4.99.13
   CMP-3-deoxy-beta-D-manno-octulosonate + alpha-Kdo-(2rarr6)-lipid IVA -> CMP + alpha-Kdo-(2->4)-alpha-Kdo-(2->6)-lipid IVA + H+  (system)
   Genes: g1946

Kdo transfer to lipid IVA II
1. lipid IVA (2-6) 3-deoxy-D-manno-octulosonic acid transferase, EC 2.4.99.12
   CMP-3-deoxy-beta-D-manno-octulosonate + lipid IVA -> CMP + alpha-Kdo-(2rarr6)-lipid IVA + H+  (system)
   Genes: g1946

glyphosate degradation III
1. inorganic pyrophosphatase;inorganic diphosphatase;diphosphate phosphatase, EC 3.6.1.1
   diphosphate + H2O -> H+ + 2 phosphate  (system)
   Genes: g0076 or g1031
2. adenine phosphoribosyltransferase, EC 2.4.2.7
   adenine + 5-phospho-alpha-D-ribose 1-diphosphate -> AMP + diphosphate  (system)
   Genes: g3668

(aminomethyl)phosphonate degradation
1. inorganic pyrophosphatase;inorganic diphosphatase;diphosphate phosphatase, EC 3.6.1.1
   diphosphate + H2O -> H+ + 2 phosphate  (system)
   Genes: g0076 or g1031
2. adenine phosphoribosyltransferase, EC 2.4.2.7
   adenine + 5-phospho-alpha-D-ribose 1-diphosphate -> AMP + diphosphate  (system)
   Genes: g3668

inosine 5'-phosphate degradation
1. IMP dehydrogenase;inosine-5'-monophosphate dehydrogenase;inosine 5'-monophosphate dehydrogenase, EC 1.1.1.205
   IMP + NAD+ + H2O <-> NADH + H+ + XMP  (system)
   Genes: g2741
2. XMP 5'-nucleotidase;XMP phosphohydrolase, EC 3.1.3.5
   H2O + XMP -> phosphate + xanthosine  (system)
   Genes: g2184

adenine salvage
1. hypoxanthine phosphoribosyltransferase, EC 2.4.2.8
   hypoxanthine + 5-phospho-alpha-D-ribose 1-diphosphate -> IMP + diphosphate  (system)
   Genes: g3669 or g3683
2. adenine phosphoribosyltransferase, EC 2.4.2.7
   adenine + 5-phospho-alpha-D-ribose 1-diphosphate -> AMP + diphosphate  (system)
   Genes: g3668

L-serine biosynthesis II
1. hydroxypyruvate reductase;hydroxypyruvate oxidoreductase;hydroxypyruvate reductase Me, EC 1.1.1.81
   (R)-glycerate + NAD(P)+ <-> NADH-P-OR-NOP + hydroxypyruvate + H+  (system)
   Genes: g3899

[2Fe-2S] iron-sulfur cluster biosynthesis
1. cysteine desulfurase;L-cysteine desulfurase, EC 2.8.1.7
   L-cysteine + -Cys- -> L-alanine + 3-disulfanylalanine residue  (system)
   Genes: g2613

mevalonate degradation
1. hydroxymethylglutaryl-CoA lyase, EC 4.1.3.4
   (S)-3-hydroxy-3-methylglutaryl-CoA -> acetoacetate + acetyl-CoA  (system)
   Genes: g0256

ketogenesis
1. hydroxymethylglutaryl-CoA lyase, EC 4.1.3.4
   (S)-3-hydroxy-3-methylglutaryl-CoA -> acetoacetate + acetyl-CoA  (system)
   Genes: g0256
2. acetyl-CoA C-acetyltransferase;acetoacetyl-CoA thiolase;acetyl-CoA acetyltransferase;acetoacetyl-CoA beta-ketothiolase, EC 2.3.1.9
   2 acetyl-CoA <-> acetoacetyl-CoA + CoA  (system)
   Genes: g2299 or g3280 or g3298

4-hydroxymandelate degradation
1. benzoylformate decarboxylase;p-hydroxybenzoylformate carboxy-lyase, EC 4.1.1.7
   2-(4-hydroxyphenyl)-2-oxoacetate + H+ -> 4-hydroxybenzaldehyde + CO2  (system)
   Genes: g1378

L-homocysteine biosynthesis
1. homoserine O-acetyltransferase, EC 2.3.1.31
   acetyl-CoA + L-homoserine <-> CoA + O-acetyl-L-homoserine  (system)
   Genes: g2316 or g2661
2. O-acetylhomoserine sulfhydrylase, EC 2.5.1.49
   O-acetyl-L-homoserine + hydrogen sulfide <-> acetate + L-homocysteine + H+  (system)
   Genes: g1569

L-methionine biosynthesis III
1. cob(I)alamin-dependent methionine synthase, EC 2.1.1.13
   5-METHYL-THF-GLU-N + L-homocysteine -> L-methionine + H4PteGlun  (system)
   Genes: g3853
2. cobalamin-independent homocysteine transmethylase;cobalamin-independent methionine synthase;5-methyltetrahydropteroyltriglutamate:homocysteine S-methyltransferase;homocysteine methyltransferase, EC 2.1.1.14
   5-methyltetrahydropteroyl tri-L-glutamate + L-homocysteine <-> tetrahydropteroyl tri-L-glutamate + L-methionine  (system)
   Genes: g1203

L-methionine salvage from L-homocysteine
1. cob(I)alamin-dependent methionine synthase, EC 2.1.1.13
   5-METHYL-THF-GLU-N + L-homocysteine -> L-methionine + H4PteGlun  (system)
   Genes: g3853
2. homocysteine S-methyltransferase;S-methylmethionine homocysteine methyltransferase;S-methyl-L-methionine:homocysteine S-methyltransferase;S-methylmethionine:homocysteine S-methyltransferase, EC 2.1.1.10
   S-methyl-L-methionine + L-homocysteine -> 2 L-methionine + H+  (system)
   Genes: g0769 or g0770

L-methionine biosynthesis II (plants)
1. cobalamin-independent homocysteine transmethylase;cobalamin-independent methionine synthase;5-methyltetrahydropteroyltriglutamate:homocysteine S-methyltransferase;homocysteine methyltransferase, EC 2.1.1.14
   5-methyltetrahydropteroyl tri-L-glutamate + L-homocysteine <-> tetrahydropteroyl tri-L-glutamate + L-methionine  (system)
   Genes: g1203
2. 2-iminopropanoate deaminase, EC 3.5.99.10
   2-iminopropanoate + H2O -> ammonium + pyruvate  (system)
   Genes: g1856

S-adenosyl-L-methionine cycle II
1. cobalamin-independent homocysteine transmethylase;cobalamin-independent methionine synthase;5-methyltetrahydropteroyltriglutamate:homocysteine S-methyltransferase;homocysteine methyltransferase, EC 2.1.1.14
   5-methyltetrahydropteroyl tri-L-glutamate + L-homocysteine <-> tetrahydropteroyl tri-L-glutamate + L-methionine  (system)
   Genes: g1203
2. methionine adenosyltransferase;S-adenosylmethionine synthetase;S-adenosylmethionine synthase, EC 2.5.1.6
   ATP + L-methionine + H2O -> diphosphate + phosphate + S-Adenosyl-L-methionine  (system)
   Genes: g1983

1,2-propanediol biosynthesis from lactate (engineered)
1. (S)-lactaldehyde reductase, EC 1.1.1.55
   (S)-lactaldehyde + NADPH + H+ -> NADP+ + (S)-propane-1,2-diol  (system)
   Genes: g0803
2. (R)-lactaldehyde reductase
   (R)-lactaldehyde + NADPH + H+ -> (R)-propane-1,2-diol + NADP+  (system)
   Genes: g0803

heme a biosynthesis
1. heme o synthase;heme O synthase, EC 2.5.1.141
   (2E,6E)-farnesyl diphosphate + ferroheme b + H2O -> ferroheme o + diphosphate  (system)
   Genes: g2899 or g3728

6-hydroxymethyl-dihydropterin diphosphate biosynthesis V (Pyrococcus)
1. 2-amino-4-hydroxy-6-hydroxymethyldihydropteridine pyrophosphokinase;ATP:2-amino-4-hydroxy-6-hydroxymethyl-7,8-dihydropteridine 6-diphosphotransferase;2-amino-4-hydroxy-6-hydroxymethyldihydropteridine diphosphokinase;6-hydroxymethyl-7,8-dihydropterin pyrophosphokinase, EC 2.7.6.3
   6-(hydroxymethyl)-7,8-dihydropterin + ATP -> AMP + (7,8-dihydropterin-6-yl)methyl diphosphate + H+  (system)
   Genes: g1722 or g2303

6-hydroxymethyl-dihydropterin diphosphate biosynthesis IV (Plasmodium)
1. 2-amino-4-hydroxy-6-hydroxymethyldihydropteridine pyrophosphokinase;ATP:2-amino-4-hydroxy-6-hydroxymethyl-7,8-dihydropteridine 6-diphosphotransferase;2-amino-4-hydroxy-6-hydroxymethyldihydropteridine diphosphokinase;6-hydroxymethyl-7,8-dihydropterin pyrophosphokinase, EC 2.7.6.3
   6-(hydroxymethyl)-7,8-dihydropterin + ATP -> AMP + (7,8-dihydropterin-6-yl)methyl diphosphate + H+  (system)
   Genes: g1722 or g2303
2. GTP cyclohydrolase;GTP cyclohydrolase I, EC 3.5.4.16
   GTP + H2O -> 7,8-dihydroneopterin 3'-triphosphate + formate + H+  (system)
   Genes: g0085

6-hydroxymethyl-dihydropterin diphosphate biosynthesis II (Methanocaldococcus)
1. dihydroneopterin aldolase;7,8-dihydroneopterin aldolase, EC 4.1.2.25
   7,8-dihydroneopterin -> 6-(hydroxymethyl)-7,8-dihydropterin + glycolaldehyde  (system)
   Genes: g0981
2. 2-amino-4-hydroxy-6-hydroxymethyldihydropteridine pyrophosphokinase;ATP:2-amino-4-hydroxy-6-hydroxymethyl-7,8-dihydropteridine 6-diphosphotransferase;2-amino-4-hydroxy-6-hydroxymethyldihydropteridine diphosphokinase;6-hydroxymethyl-7,8-dihydropterin pyrophosphokinase, EC 2.7.6.3
   6-(hydroxymethyl)-7,8-dihydropterin + ATP -> AMP + (7,8-dihydropterin-6-yl)methyl diphosphate + H+  (system)
   Genes: g1722 or g2303

tetrahydromethanopterin biosynthesis
1. dihydroneopterin aldolase;7,8-dihydroneopterin aldolase, EC 4.1.2.25
   7,8-dihydroneopterin -> 6-(hydroxymethyl)-7,8-dihydropterin + glycolaldehyde  (system)
   Genes: g0981
2. chorismate lyase, EC 4.1.3.40
   chorismate -> 4-Hydroxybenzoate + pyruvate  (system)
   Genes: g1847

guanine and guanosine salvage
1. guanosine phosphorylase, EC 2.4.2.15, 2.4.2.1
   guanosine + phosphate <-> guanine + alpha-D-ribose-1-phosphate  (system)
   Genes: g2888
2. guanine phosphoribosyltransferase, EC 2.4.2.8
   guanine + 5-phospho-alpha-D-ribose 1-diphosphate -> GMP + diphosphate  (system)
   Genes: g3669 or g3683

guanine and guanosine salvage II
1. guanine phosphoribosyltransferase, EC 2.4.2.8
   guanine + 5-phospho-alpha-D-ribose 1-diphosphate -> GMP + diphosphate  (system)
   Genes: g3669 or g3683

guanosine nucleotides degradation II
1. guanine deaminase, EC 3.5.4.3
   guanine + H+ + H2O -> ammonium + xanthine  (system)
   Genes: g2278 or g3712
2. guanosine-5'-phosphate phosphohydrolase;GMP 5'-nucleotidase;5'-GMP-nucleotidase, EC 3.1.3.5
   GMP + H2O -> guanosine + phosphate  (system)
   Genes: g0621

L-arginine degradation XII
1. guanidinobutyrase;guanidinobutyrate amidinohydrolase, EC 3.5.3.7
   4-guanidinobutanoate + H2O -> 4-aminobutanoate + urea  (system)
   Genes: g1381

L-arginine degradation IX (arginine:pyruvate transaminase pathway)
1. 4-guanidinobutyraldehyde dehydrogenase, EC 1.2.1.54
   4-guanidinobutyraldehyde + NAD+ + H2O -> 4-guanidinobutanoate + NADH + 2 H+  (system)
   Genes: g1468 or g1480
2. guanidinobutyrase;guanidinobutyrate amidinohydrolase, EC 3.5.3.7
   4-guanidinobutanoate + H2O -> 4-aminobutanoate + urea  (system)
   Genes: g1381

L-arginine degradation VIII (arginine oxidase pathway)
1. 4-guanidinobutyraldehyde dehydrogenase, EC 1.2.1.54
   4-guanidinobutyraldehyde + NAD+ + H2O -> 4-guanidinobutanoate + NADH + 2 H+  (system)
   Genes: g1468 or g1480
2. guanidinobutyrase;guanidinobutyrate amidinohydrolase, EC 3.5.3.7
   4-guanidinobutanoate + H2O -> 4-aminobutanoate + urea  (system)
   Genes: g1381

L-arginine degradation X (arginine monooxygenase pathway)
1. guanidinobutyrase;guanidinobutyrate amidinohydrolase, EC 3.5.3.7
   4-guanidinobutanoate + H2O -> 4-aminobutanoate + urea  (system)
   Genes: g1381

drosopterin and aurodrosopterin biosynthesis
1. GTP cyclohydrolase;GTP cyclohydrolase I, EC 3.5.4.16
   GTP + H2O -> 7,8-dihydroneopterin 3'-triphosphate + formate + H+  (system)
   Genes: g0085

tetrahydromonapterin biosynthesis
1. GTP cyclohydrolase;GTP cyclohydrolase I, EC 3.5.4.16
   GTP + H2O -> 7,8-dihydroneopterin 3'-triphosphate + formate + H+  (system)
   Genes: g0085

threo-tetrahydrobiopterin biosynthesis
1. GTP cyclohydrolase;GTP cyclohydrolase I, EC 3.5.4.16
   GTP + H2O -> 7,8-dihydroneopterin 3'-triphosphate + formate + H+  (system)
   Genes: g0085

preQ0 biosynthesis
1. GTP cyclohydrolase;GTP cyclohydrolase I, EC 3.5.4.16
   GTP + H2O -> 7,8-dihydroneopterin 3'-triphosphate + formate + H+  (system)
   Genes: g0085
2. 7-cyano-7-deazaguanine synthase, EC 6.3.4.20
   ammonium + ATP + 7-carboxy-7-deazaguanine -> preQ0 + ADP + H+ + phosphate + H2O  (system)
   Genes: g3695

erythro-tetrahydrobiopterin biosynthesis II
1. GTP cyclohydrolase;GTP cyclohydrolase I, EC 3.5.4.16
   GTP + H2O -> 7,8-dihydroneopterin 3'-triphosphate + formate + H+  (system)
   Genes: g0085

erythro-tetrahydrobiopterin biosynthesis I
1. GTP cyclohydrolase;GTP cyclohydrolase I, EC 3.5.4.16
   GTP + H2O -> 7,8-dihydroneopterin 3'-triphosphate + formate + H+  (system)
   Genes: g0085

glutathione-mediated detoxification II
1. glutathione S-transferase;glutathione transferase, EC 2.5.1.18
   glutathione + RX -> Halide + R-S-G  (system)
   Genes: g1651 or g1738 or g2251

glutathione-mediated detoxification I
1. glutathione S-transferase;glutathione transferase, EC 2.5.1.18
   glutathione + RX -> Halide + R-S-G  (system)
   Genes: g1651 or g1738 or g2251
2. 2-iminopropanoate deaminase, EC 3.5.99.10
   2-iminopropanoate + H2O -> ammonium + pyruvate  (system)
   Genes: g1856

tRNA-uridine 2-thiolation (yeast mitochondria)
1. 5-carboxymethylaminomethyluridineuridine-[tRNA] synthase;5-carboxymethylaminomethyluridine-tRNA synthase
   an oxidized electron carrier + glycine + GTP + (-)CH2H4folate + H2O + a tRNA uridine34 -> DIHYDROFOLATE-GLU-N + A(H2) + GDP + 2 H+ + phosphate + 5-carbo-me-ami-me-ur-34-tRNALeu  (system)
   Genes: g1898
2. cysteine desulfurase;L-cysteine:[protein cysteine] sulfurtransferase
   L-cysteine + -Cys- -> L-alanine + C15812  (system)
   Genes: g2613

5-(carboxymethoxy)uridine biosynthesis
1. carboxy-S-adenosyl-L-methionine synthase
   prephenate + S-Adenosyl-L-methionine -> S-adenosyl-S-carboxymethyl-L-homocystein + 3-phenyl-2-oxopropanoate + H2O  (system)
   Genes: g0458
2. tRNA U34 carboxymethyltransferase
   5-HYDROXYU34-TRNA + S-adenosyl-S-carboxymethyl-L-homocystein -> 5-oxyacetylU34-tRNA + S-adenosyl-L-homocysteine + H+  (system)
   Genes: g0459

ipsdienol biosynthesis
1. geranyl pyrophosphate synthase;dimethylallyltransferase;geranylpyrophosphate synthase;geranyl diphosphate synthase;dimethylallyltranstransferase, EC 2.5.1.1
   dimethylallyl diphosphate + isopentenyl diphosphate -> geranyl diphosphate + diphosphate  (system)
   Genes: g1735

mono-trans, poly-cis decaprenyl phosphate biosynthesis
1. geranyl pyrophosphate synthase;dimethylallyltransferase;geranylpyrophosphate synthase;geranyl diphosphate synthase;dimethylallyltranstransferase, EC 2.5.1.1
   dimethylallyl diphosphate + isopentenyl diphosphate -> geranyl diphosphate + diphosphate  (system)
   Genes: g1735
2. decaprenyl diphosphate phosphatase
   mono-trans,octa-cis-decaprenyl diphosphate + H2O -> trans,octacis-decaprenyl phosphate + H+ + phosphate  (system)
   Genes: g1883

(3R)-linalool biosynthesis
1. geranyl pyrophosphate synthase;dimethylallyltransferase;geranylpyrophosphate synthase;geranyl diphosphate synthase;dimethylallyltranstransferase, EC 2.5.1.1
   dimethylallyl diphosphate + isopentenyl diphosphate -> geranyl diphosphate + diphosphate  (system)
   Genes: g1735

stellatic acid biosynthesis
1. geranyl pyrophosphate synthase;dimethylallyltransferase;geranylpyrophosphate synthase;geranyl diphosphate synthase;dimethylallyltranstransferase, EC 2.5.1.1
   dimethylallyl diphosphate + isopentenyl diphosphate -> geranyl diphosphate + diphosphate  (system)
   Genes: g1735
2. farnesyl diphosphate synthase;omega,E,E-farnesyl diphosphate synthase;farnesyl pyrophosphate synthase, EC 2.5.1.10
   isopentenyl diphosphate + geranyl diphosphate -> (2E,6E)-farnesyl diphosphate + diphosphate  (system)
   Genes: g1735

trans, trans-farnesyl diphosphate biosynthesis
1. geranyl pyrophosphate synthase;dimethylallyltransferase;geranylpyrophosphate synthase;geranyl diphosphate synthase;dimethylallyltranstransferase, EC 2.5.1.1
   dimethylallyl diphosphate + isopentenyl diphosphate -> geranyl diphosphate + diphosphate  (system)
   Genes: g1735
2. farnesyl diphosphate synthase;omega,E,E-farnesyl diphosphate synthase;farnesyl pyrophosphate synthase, EC 2.5.1.10
   isopentenyl diphosphate + geranyl diphosphate -> (2E,6E)-farnesyl diphosphate + diphosphate  (system)
   Genes: g1735

all-trans-farnesol biosynthesis
1. geranyl pyrophosphate synthase;dimethylallyltransferase;geranylpyrophosphate synthase;geranyl diphosphate synthase;dimethylallyltranstransferase, EC 2.5.1.1
   dimethylallyl diphosphate + isopentenyl diphosphate -> geranyl diphosphate + diphosphate  (system)
   Genes: g1735
2. farnesyl diphosphate synthase;omega,E,E-farnesyl diphosphate synthase;farnesyl pyrophosphate synthase, EC 2.5.1.10
   isopentenyl diphosphate + geranyl diphosphate -> (2E,6E)-farnesyl diphosphate + diphosphate  (system)
   Genes: g1735

viridicatumtoxin biosynthesis
1. geranyl pyrophosphate synthase;dimethylallyltransferase;geranylpyrophosphate synthase;geranyl diphosphate synthase;dimethylallyltranstransferase, EC 2.5.1.1
   dimethylallyl diphosphate + isopentenyl diphosphate -> geranyl diphosphate + diphosphate  (system)
   Genes: g1735

bisabolene biosynthesis (engineered)
1. geranyl pyrophosphate synthase;dimethylallyltransferase;geranylpyrophosphate synthase;geranyl diphosphate synthase;dimethylallyltranstransferase, EC 2.5.1.1
   dimethylallyl diphosphate + isopentenyl diphosphate -> geranyl diphosphate + diphosphate  (system)
   Genes: g1735
2. farnesyl diphosphate synthase;omega,E,E-farnesyl diphosphate synthase;farnesyl pyrophosphate synthase, EC 2.5.1.10
   isopentenyl diphosphate + geranyl diphosphate -> (2E,6E)-farnesyl diphosphate + diphosphate  (system)
   Genes: g1735

linalool biosynthesis I
1. geranyl pyrophosphate synthase;dimethylallyltransferase;geranylpyrophosphate synthase;geranyl diphosphate synthase;dimethylallyltranstransferase, EC 2.5.1.1
   dimethylallyl diphosphate + isopentenyl diphosphate -> geranyl diphosphate + diphosphate  (system)
   Genes: g1735

(3S)-linalool biosynthesis
1. geranyl pyrophosphate synthase;dimethylallyltransferase;geranylpyrophosphate synthase;geranyl diphosphate synthase;dimethylallyltranstransferase, EC 2.5.1.1
   dimethylallyl diphosphate + isopentenyl diphosphate -> geranyl diphosphate + diphosphate  (system)
   Genes: g1735

geranyl diphosphate biosynthesis
1. geranyl pyrophosphate synthase;dimethylallyltransferase;geranylpyrophosphate synthase;geranyl diphosphate synthase;dimethylallyltranstransferase, EC 2.5.1.1
   dimethylallyl diphosphate + isopentenyl diphosphate -> geranyl diphosphate + diphosphate  (system)
   Genes: g1735

methylglyoxal degradation I
1. S-lactoylglutathione hydrolase;glyoxalase II (cytoplasmic);hydroxyacylglutathione hydrolase, EC 3.1.2.6
   (R)-S-lactoylglutathione + H2O -> (R)-lactate + glutathione + H+  (system)
   Genes: g0970 or g3774
2. glyoxalase I, EC 4.4.1.5
   (R)-S-lactoylglutathione <-> glutathione + methylglyoxal  (system)
   Genes: g2156 or g2491

proline to cytochrome bo oxidase electron transfer
1. proline dehydrogenase, EC 1.5.5.2
   L-proline + UQ -> (S)-1-pyrroline-5-carboxylate + H+ + UQH2  (system)
   Genes: g3329 or g3331
2. ubiquinol oxidase (H+-transporting)
   oxygen + 2 UQH2 -> 2 UQ + 2 H2O  (system)
   Genes: g2895 or g2896 or g2897 or g2898

folate polyglutamylation
1. serine hydroxymethyltransferase;5,10-methylenetetrahydrofolate:glycine hydroxymethyltransferase, EC 2.1.2.1
   L-serine + H4PteGlun <-> glycine + (-)CH2H4folate + H2O  (system)
   Genes: g0652 or g2359

glycine betaine degradation II (mammalian)
1. serine hydroxymethyltransferase;5,10-methylenetetrahydrofolate:glycine hydroxymethyltransferase, EC 2.1.2.1
   L-serine + H4PteGlun <-> glycine + (-)CH2H4folate + H2O  (system)
   Genes: g0652 or g2359

glycine biosynthesis I
1. serine hydroxymethyltransferase;5,10-methylenetetrahydrofolate:glycine hydroxymethyltransferase, EC 2.1.2.1
   L-serine + H4PteGlun <-> glycine + (-)CH2H4folate + H2O  (system)
   Genes: g0652 or g2359

glycerophosphodiester degradation
1. glycerophosphodiester phosphodiesterase;glycerophosphodiesterase;glycerophosphoryl diester phosphodiesterase;phosphatidylglycerol phospholipase C, EC 3.1.4.46
   Glycerophosphodiesters + H2O -> Alcohols + sn-glycerol 3-phosphate + H+  (system)
   Genes: g0177 or g0793
2. glycerol-3-phosphate dehydrogenase, EC 1.1.5.3
   ETR-Quinones + sn-glycerol 3-phosphate -> glycerone phosphate + ETR-Quinols  (system)
   Genes: g0172

glycolate and glyoxylate degradation III
1. glycolate dehydrogenase;glycolate oxidase, EC 1.1.99.14
   an oxidized electron carrier + glycolate -> A(H2) + glyoxylate  (system)
   Genes: g1103 or g1104 or g1105

glycolate and glyoxylate degradation II
1. glycolate dehydrogenase;glycolate oxidase, EC 1.1.99.14
   an oxidized electron carrier + glycolate -> A(H2) + glyoxylate  (system)
   Genes: g1103 or g1104 or g1105
2. malate synthase;malate synthase G;Malate synthase G GlcB;malate synthase A, EC 2.3.3.9
   acetyl-CoA + glyoxylate + H2O -> CoA + (S)-malate + H+  (system)
   Genes: g1771

muropeptide degradation
1. alanylglutamate dipeptidase, EC 3.4.13.18
   L-alanyl-L-glutamate + H2O -> L-glutamate + L-alanine  (system)
   Genes: g1240
2. peptidoglycan LD-carboxypeptidase;muramoyltetrapeptide carboxypeptidase;L,D-carboxypeptidase, EC 3.4.17.13
   L-alanyl-gamma-D-glutamyl-meso-2,6-diaminopimeloyl-D-alanine + H2O -> D-alanine + L-alanyl-gamma-D-glutamyl-meso-diaminopimelate  (system)
   Genes: g2246 or g3061

glycerol degradation I
1. glycerol kinase, EC 2.7.1.30
   ATP + glycerol <-> ADP + sn-glycerol 3-phosphate + H+  (system)
   Genes: g0173
2. glycerol-3-phosphate dehydrogenase, EC 1.1.5.3
   ETR-Quinones + sn-glycerol 3-phosphate -> glycerone phosphate + ETR-Quinols  (system)
   Genes: g0172

glucosylglycerol biosynthesis
1. glycerol-3-phosphate dehydrogenase, EC 1.1.1.94
   glycerone phosphate + NADH-P-OR-NOP + H+ -> sn-glycerol 3-phosphate + NAD(P)+  (system)
   Genes: g0414
2. phosphoglucomutase;alpha-phosphoglucomutase, EC 5.4.2.2
   alpha-D-glucopyranose 1-phosphate <-> D-glucose-6-phosphate  (system)
   Genes: g0542 or g2440

CDP-diacylglycerol biosynthesis II
1. glycerol-3-phosphate dehydrogenase, EC 1.1.1.94
   glycerone phosphate + NADH-P-OR-NOP + H+ -> sn-glycerol 3-phosphate + NAD(P)+  (system)
   Genes: g0414
2. phosphatidate cytidylyltransferase;CTP:phosphatidate cytidyltransferase;CDP-diacylglycerol synthase, EC 2.7.7.41
   CTP + 1-acyl-2-hexadecenoyl-sn-glycero-3-phosphate + H+ -> CDP-DAG + diphosphate  (system)
   Genes: g2464

CDP-diacylglycerol biosynthesis I
1. glycerol-3-phosphate dehydrogenase, EC 1.1.1.94
   glycerone phosphate + NADH-P-OR-NOP + H+ -> sn-glycerol 3-phosphate + NAD(P)+  (system)
   Genes: g0414
2. phosphatidate cytidylyltransferase;CTP:phosphatidate cytidyltransferase;CDP-diacylglycerol synthase, EC 2.7.7.41
   CTP + 1-acyl-2-hexadecenoyl-sn-glycero-3-phosphate + H+ -> CDP-DAG + diphosphate  (system)
   Genes: g2464

curcumin degradation
1. NADPH-dependent curcumin reductase
   curcumin + NADPH + H+ -> dihydrocurcumin + NADP+  (system)
   Genes: g2800
   Evidence: PMID 21467222
2. NADPH-dependent dihydrocurcumin reductase
   dihydrocurcumin + NADPH + H+ -> tetrahydrocurcumin + NADP+  (system)
   Genes: g2800
   Evidence: PMID 21467222

nitrate reduction V (assimilatory)
1. glutamate dehydrogenase 1 (NADP-dependent);glutamate dehydrogenase 2 (NADP-dependent);glutamate dehydrogenase (NADP-dependent);L-glutamate:NADP+ oxidoreductase (deaminating), EC 1.4.1.4
   L-glutamate + NADP+ + H2O <-> 2-oxoglutarate + ammonium + NADPH + H+  (system)
   Genes: g0536 or g2685 or g2686 or g2687

nitrate reduction VI (assimilatory)
1. glutamate dehydrogenase 1 (NADP-dependent);glutamate dehydrogenase 2 (NADP-dependent);glutamate dehydrogenase (NADP-dependent);L-glutamate:NADP+ oxidoreductase (deaminating), EC 1.4.1.4
   L-glutamate + NADP+ + H2O <-> 2-oxoglutarate + ammonium + NADPH + H+  (system)
   Genes: g0536 or g2685 or g2686 or g2687

L-glutamate biosynthesis III
1. glutamate dehydrogenase 1 (NADP-dependent);glutamate dehydrogenase 2 (NADP-dependent);glutamate dehydrogenase (NADP-dependent);L-glutamate:NADP+ oxidoreductase (deaminating), EC 1.4.1.4
   L-glutamate + NADP+ + H2O <-> 2-oxoglutarate + ammonium + NADPH + H+  (system)
   Genes: g0536 or g2685 or g2686 or g2687

L-glutamate degradation IX (via 4-aminobutanoate)
1. glutamate decarboxylase B;glutamate decarboxylase A, EC 4.1.1.15
   L-glutamate + H+ -> 4-aminobutanoate + CO2  (system)
   Genes: g1819

ergothioneine biosynthesis I (bacteria)
1. gamma-glutamylcysteine synthetase;glutamatemdashcysteine ligase;glutamate-cysteine ligase;glutamate--cysteine ligase, EC 6.3.2.2
   ATP + L-cysteine + L-glutamate -> ADP + gamma-L-glutamyl-L-cysteine + H+ + phosphate  (system)
   Genes: g0615

homoglutathione biosynthesis
1. gamma-glutamylcysteine synthetase;glutamatemdashcysteine ligase;glutamate-cysteine ligase;glutamate--cysteine ligase, EC 6.3.2.2
   ATP + L-cysteine + L-glutamate -> ADP + gamma-L-glutamyl-L-cysteine + H+ + phosphate  (system)
   Genes: g0615

glutathione biosynthesis
1. gamma-glutamylcysteine synthetase;glutamatemdashcysteine ligase;glutamate-cysteine ligase;glutamate--cysteine ligase, EC 6.3.2.2
   ATP + L-cysteine + L-glutamate -> ADP + gamma-L-glutamyl-L-cysteine + H+ + phosphate  (system)
   Genes: g0615
2. glutathione synthetase, EC 6.3.2.3
   ATP + glycine + gamma-L-glutamyl-L-cysteine -> ADP + glutathione + H+ + phosphate  (system)
   Genes: g1965

cyclooctatin biosynthesis
1. cyclooctatin synthase, EC 1.14.99.62
   cyclooctat-9-en-5,7-diol + A(H2) + oxygen -> an oxidized electron carrier + cyclooctatin + H2O  (system)
   Genes: g2410
   Evidence: PMID 19635410

glutathione-peroxide redox reactions
1. glutathione reductase, EC 1.8.1.7
   NADPH + glutathione disulfide + H+ -> 2 glutathione + NADP+  (system)
   Genes: g3876

L-glutamine degradation I
1. glutaminase;glutaminase B, EC 3.5.1.38, 3.5.1.2
   L-glutamine + H2O -> ammonium + L-glutamate  (system)
   Genes: g3520

L-glutamate biosynthesis II
1. glutamate dehydrogenase, EC 1.4.1.3
   L-glutamate + NAD(P)+ + H2O <-> 2-oxoglutarate + ammonium + NADH-P-OR-NOP + H+  (system)
   Genes: g2828

L-glutamate degradation X
1. glutamate dehydrogenase, EC 1.4.1.3
   L-glutamate + NAD(P)+ + H2O <-> 2-oxoglutarate + ammonium + NADH-P-OR-NOP + H+  (system)
   Genes: g2828

3,3'-thiodipropanoate degradation
1. acyl-CoA:3-sulfinopropionate CoA-transferase
   ACYL-COA + 3-sulfinopropionate -> 3-sulfinopropanoyl-CoA + Carboxylates  (system)
   Genes: g2670
   Evidence: PMID 23354747

chitin derivatives degradation
1. glucosamine kinase, EC 2.7.1.8
   ATP + GLUM -> ADP + D-Glucosamine phosphate + H+  (system)
   Genes: g3433
2. chitobiose transport;transport of N,N'-diacetyl-chitobiose
   ->
   Genes: g3046

phytate degradation I
1. inositol-1-phosphate monophosphatase;myo-inositol 1-phosphate monophosphatase;inositol-1(or 4)-monophosphatase;myo-inositol-1-phosphate monophosphatase;inositol-phosphate phosphatase, EC 3.1.3.25
   1D-myo-inositol 1-monophosphate + H2O -> myo-inositol + phosphate  (system)
   Genes: g0021 or g2617 or g2814
2. myo-inositol-monophosphate phosphohydrolase;inositol monophosphatase, EC 3.1.3.25
   1D-myo-inositol 2-monophosphate + H2O -> myo-inositol + phosphate  (system)
   Genes: g2617 or g2814

D-gluconate degradation
1. D-gluconate kinase;gluconokinase, EC 2.7.1.12
   ATP + D-gluconate -> ADP + D-gluconate 6-phosphate + H+  (system)
   Genes: g2982

L-idonate degradation
1. D-gluconate kinase;gluconokinase, EC 2.7.1.12
   ATP + D-gluconate -> ADP + D-gluconate 6-phosphate + H+  (system)
   Genes: g2982